Cardiolipin Biosynthesis CL(8:0/17:0/i-20:0/i-24:0) (SMP0664693)

Organism: Rattus norvegicus
Category: Metabolite Pathway / Metabolic
Propagated by homology from SMP0224183

Description
Cardiolipin (CL) is an important component of the inner mitochondrial membrane where it constitutes about 20% of the total lipid composition. It is essential for the optimal function of numerous enzymes that are involved in mitochondrial energy metabolism (Wikipedia). Cardiolipin biosynthesis occurs mainly in the mitochondria, but there also exists an alternative synthesis route for CDP-diacylglycerol that takes place in the endoplasmic reticulum. This second route may supplement this pathway. All membrane-localized enzymes are coloured dark green in the image. First, dihydroxyacetone phosphate (or glycerone phosphate) from glycolysis is used by the cytosolic enzyme glycerol-3-phosphate dehydrogenase [NAD(+)] to synthesize sn-glycerol 3-phosphate. Second, the mitochondrial outer membrane enzyme glycerol-3-phosphate acyltransferase esterifies an acyl-group to the sn-1 position of sn-glycerol 3-phosphate to form 1-acyl-sn-glycerol 3-phosphate (lysophosphatidic acid or LPA). Third, the enzyme 1-acyl-sn-glycerol-3-phosphate acyltransferase converts LPA into phosphatidic acid (PA or 1,2-diacyl-sn-glycerol 3-phosphate) by esterifying an acyl-group to the sn-2 position of the glycerol backbone. PA is then transferred to the inner mitochondrial membrane to continue cardiolipin synthesis. Fourth, magnesium-dependent phosphatidate cytidylyltransferase catalyzes the conversion of PA into CDP-diacylglycerol. Fifth, CDP-diacylglycerol--glycerol-3-phosphate 3-phosphatidyltransferase synthesizes phosphatidylglycerophosphate (PGP). Sixth, phosphatidylglycerophosphatase and protein-tyrosine phosphatase dephosphorylates PGP to form phosphatidylglycerol (PG). Last, cardiolipin synthase catalyzes the synthesis of cardiolipin by transferring a phosphatidyl group from a second CDP-diacylglycerol to PG. It requires a divalent metal cation cofactor.

References
PMID 15057822, PMID 22673903, PMID 15489334, PMID 15632090